A KEGG organism pathway
Organism: Shigella dysenteriae Sd197 (Prokaryotes > Bacteria > Enterobacteria > Shigella)
The steps and any description are KEGG's general ones. This genome's genes are matched to them by orthology.

Reaction sequence 1 (genes listed for only part of it):
Step 1: Tetrahydrofolate <=> 5,10-Methylenetetrahydrofolate. 5,10-Methylenetetrahydrofolate + Glycine + H2O <=> Tetrahydrofolate + L-Serine (R00945, EC 2.1.2.1). Catalysed by glycine hydroxymethyltransferase: glyA (SDY_2741).
Step 2: 5,10-Methylenetetrahydrofolate <=> 5,10-Methenyltetrahydrofolate. 5,10-Methylenetetrahydrofolate + NADP+ <=> 5,10-Methenyltetrahydrofolate + NADPH (R01220, EC 1.5.1.5). Catalysed by methylenetetrahydrofolate dehydrogenase (NADP+) / methenyltetrahydrofolate cyclohydrolase: folD (SDY_0281).
Step 3: 5,10-Methenyltetrahydrofolate <=> 10-Formyltetrahydrofolate. 5,10-Methenyltetrahydrofolate + H2O <=> 10-Formyltetrahydrofolate + H+ (R01655, EC 3.5.4.9). Catalysed by methylenetetrahydrofolate dehydrogenase (NADP+) / methenyltetrahydrofolate cyclohydrolase: folD.
Step 4: 10-Formyltetrahydrofolate <=> Tetrahydrofolate. Reaction R00943. No gene is listed for this step.

Further reactions:
L-Methionine => S-Adenosyl-L-methionine. Orthophosphate + Diphosphate + S-Adenosyl-L-methionine <=> ATP + L-Methionine + H2O (R00177, EC 2.5.1.6). Catalysed by S-adenosylmethionine synthetase: metK (SDY_3130).
5-Methyltetrahydrofolate <=> Tetrahydrofolate. 5-Methyltetrahydrofolate + L-Homocysteine <=> Tetrahydrofolate + L-Methionine (R00946, EC 2.1.1.13). Catalysed by 5-methyltetrahydrofolate--homocysteine methyltransferase: metH (SDY_4322).
Tetrahydrofolate <=> 5,10-Methylenetetrahydrofolate. [Protein]-S8-aminomethyldihydrolipoyllysine + Tetrahydrofolate <=> Dihydrolipoylprotein + 5,10-Methylenetetrahydrofolate + Ammonia (R04125, EC 2.1.2.10). Catalysed by glycine cleavage system T protein (aminomethyltransferase): gcvT (SDY_3176).
5,10-Methylenetetrahydrofolate <=> Dihydrofolate. dUMP + 5,10-Methylenetetrahydrofolate <=> Dihydrofolate + dTMP (R02101, EC 2.1.1.45). Catalysed by thymidylate synthase: thyA (SDY_3044).
Dihydrofolate <=> Tetrahydrofolate. Tetrahydrofolate + NAD+ <=> Dihydrofolate + NADH + H+ (R00936, EC 1.5.1.3). Catalysed by dihydrofolate reductase: folA (SDY_0071); dihydromonapterin reductase / dihydrofolate reductase: ydgB (SDY_1547).
Dihydrofolate <=> Tetrahydrofolate. Tetrahydrofolate + NADP+ <=> Dihydrofolate + NADPH + H+ (R00939, EC 1.5.1.3). Catalysed by dihydrofolate reductase: folA; dihydromonapterin reductase / dihydrofolate reductase: ydgB.
5,10-Methylenetetrahydrofolate => 5-Methyltetrahydrofolate. 5-Methyltetrahydrofolate + NAD+ <=> 5,10-Methylenetetrahydrofolate + NADH + H+ (R07168, EC 1.5.1.54). Catalysed by methylenetetrahydrofolate reductase (NADH): metF (SDY_3776).
5,10-Methenyltetrahydrofolate => Folinic acid. Folinic acid <=> 5,10-Methenyltetrahydrofolate + H2O (R02300, EC 2.1.2.10). Catalysed by glycine cleavage system T protein (aminomethyltransferase): gcvT.
Folinic acid => 5,10-Methenyltetrahydrofolate. ATP + Folinic acid + H+ <=> ADP + Orthophosphate + 5,10-Methenyltetrahydrofolate (R02301, EC 6.3.3.2). Catalysed by 5-formyltetrahydrofolate cyclo-ligase: ygfA (SDY_3170).
5,10-Methenyltetrahydrofolate => Tetrahydrofolate. 5'-Phosphoribosylglycinamide + 5,10-Methenyltetrahydrofolate + H2O <=> 5'-Phosphoribosyl-N-formylglycinamide + Tetrahydrofolate (R04326, EC 2.1.2.2). Catalysed by phosphoribosylglycinamide formyltransferase 1: purN (SDY_2689).
10-Formyltetrahydrofolate => Tetrahydrofolate. 10-Formyltetrahydrofolate + H2O <=> Formate + Tetrahydrofolate (R00944, EC 3.5.1.10). Catalysed by formyltetrahydrofolate deformylase: purU (SDY_1284).
10-Formyltetrahydrofolate <=> Tetrahydrofolate. 10-Formyltetrahydrofolate + 5'-Phosphoribosylglycinamide <=> Tetrahydrofolate + 5'-Phosphoribosyl-N-formylglycinamide (R04325, EC 2.1.2.2). Catalysed by phosphoribosylglycinamide formyltransferase 1: purN.
10-Formyltetrahydrofolate <=> Tetrahydrofolate. 10-Formyltetrahydrofolate + 1-(5'-Phosphoribosyl)-5-amino-4-imidazolecarboxamide <=> Tetrahydrofolate + 1-(5'-Phosphoribosyl)-5-formamido-4-imidazolecarboxamide (R04560, EC 2.1.2.3). Catalysed by phosphoribosylaminoimidazolecarboxamide formyltransferase / IMP cyclohydrolase: purH (SDY_3720).
Folate => Tetrahydrofolate. Tetrahydrofolate + 2 NAD+ <=> Folate + 2 NADH + 2 H+ (R00937, EC 1.5.1.3). Catalysed by dihydrofolate reductase: folA.
Folate => Tetrahydrofolate. Tetrahydrofolate + 2 NADP+ <=> Folate + 2 NADPH + 2 H+ (R00940, EC 1.5.1.3). Catalysed by dihydrofolate reductase: folA.
Folate <=> Dihydrofolate. Dihydrofolate + NAD+ <=> Folate + NADH + H+ (R02235, EC 1.5.1.3). Catalysed by dihydrofolate reductase: folA.
Folate <=> Dihydrofolate. Dihydrofolate + NADP+ <=> Folate + NADPH + H+ (R02236, EC 1.5.1.3). Catalysed by dihydrofolate reductase: folA.

Other genes on the map:
gcvP (SDY_3178): glycine decarboxylase [K00281; EC 1.4.4.2]
lpdA (SDY_0146): lipoamide dehydrogenase (NADH) [K00382; EC 1.8.1.4]
gcvH (SDY_3177): glycine cleavage system H protein [K02437]

Name of this pathway: One carbon pool by folate - Shigella dysenteriae Sd197
KEGG pathway sdy00670
Class: Metabolism > Metabolism of cofactors and vitamins

Modules complete in this genome:
Tetrahydrofolate biosynthesis, GTP => THF (M00126)
Glycine cleavage system (M00621)
